One subsystem of Model Exported from COBRA Toolbox (turnbaughlab/2022_Elenta_metabolicReconstructions), a genome-scale metabolic model of an organism or community that the file does not name: 6 reactions and 10 genes.

reaction | equation | compartment | EC | gene rule | PMID
Alanyl Aminopeptidase (Cys-Gly) | L-cysteinylglycine + Water -> L-cysteine + Glycine | cytoplasm | 3.4.11.1, 3.4.11.2, 3.4.11.23 | Eggerthella_lenta_ATCC25559.CDS.1428 or Eggerthella_lenta_ATCC25559.CDS.1749 or Eggerthella_lenta_ATCC25559.CDS.1749_CDS or Eggerthella_lenta_ATCC25559.CDS.1428_CDS or Eggerthella_lenta_ATCC25559.CDS.2228_CDS or Eggerthella_lenta_ATCC25559.CDS.3142 or Eggerthella_lenta_ATCC25559.CDS.2228 or Eggerthella_lenta_ATCC25559.CDS.3142_CDS | -
Gamma-glutamylcysteine synthetase | ATP + L-cysteine + L-glutamate <-> ADP + proton + hydrogenphosphate + Gamma-L-Glutamyl-L-cysteine | cytoplasm | 6.3.2.2 | - | -
Glutathione synthetase | ATP + Glycine + Gamma-L-Glutamyl-L-cysteine <-> ADP + Reduced glutathione + proton + hydrogenphosphate | cytoplasm | 6.3.2.3 | - | -
Glutathione: 15-HPETE oxidoreductase | 15(S)-HPETE(1-) + 2 Reduced glutathione <-> Oxidized glutathione + Water + (15S)-15-Hydroxy-5,8,11-cis-13-trans-eicosatetraenoate | cytoplasm | - | Eggerthella_lenta_ATCC25559.CDS.1104_CDS or Eggerthella_lenta_ATCC25559.CDS.1104 | -
Glutathione Peroxidase | 2 Reduced glutathione + Hydrogen peroxide -> Oxidized glutathione + 2 Water | cytoplasm | - | Eggerthella_lenta_ATCC25559.CDS.1104 or Eggerthella_lenta_ATCC25559.CDS.1104_CDS or Eggerthella_lenta_ATCC25559.CDS.1104_CDS or Eggerthella_lenta_ATCC25559.CDS.1104 | -
Gamma-glutamyltransferase | L-cysteinylglycine + L-glutamate -> Reduced glutathione + Water | cytoplasm | - | - | -

Subsystem: Glutathione metabolism